Genome-scale model of Yarrowia lipolytica W29 (yhong075-sketch/iyali26_gem): Folate biosynthesis
Organism: Yarrowia lipolytica
13 reactions and 9 genes.

1. 4-amino-4-deoxychorismate synthase (R48), EC 2.6.1.85, 6.3.5.8
   chorismate + L-glutamine -> L-glutamate + 4-amino-4-deoxychorismate  (cytoplasm)
   Genes: COBRAProtein49 [YALI1A05459g]

2. 4-aminobenzoate synthase (R49), EC 4.1.3.38
   4-amino-4-deoxychorismate -> pyruvate + 4-aminobenzoate  (cytoplasm)
   Genes: YALI1_D20061g [YALI1D20061g]

3. dihydrofolate synthase (R273), EC 6.3.2.17, 6.3.2.12
   L-glutamate + ATP + 7,8-dihydropteroate -> H+_p+1 + phosphate + ADP + dihydrofolic acid  (cytoplasm)
   Genes: COBRAProtein277 [YALI1A09911g] or COBRAProtein278 [YALI1E29179g]

4. dihydrofolate reductase (R271), EC 1.5.1.3
   H+_p+1 + NADPH + dihydrofolic acid -> NADP(+)_C21H28N7O17P3 + THF  (cytoplasm)
   Genes: YALI1_C17947g [YALI1C17947g]

5. tetrahydrofolate:L-glutamate gamma-ligase (ADP-forming) (R749), EC 6.3.2.17
   L-glutamate + ATP + THF <-> phosphate + ADP + 5,6,7,8-tetrahydrofolyl-L-glutamic acid  (cytoplasm)
   Genes: COBRAProtein277 [YALI1A09911g] or COBRAProtein278 [YALI1E29179g]

6. dihydroneopterin aldolase (R274), EC 4.1.2.25
   7,8-dihydroneopterin -> 2-amino-6-(hydroxymethyl)-7,8-dihydropteridin-4-ol + glycolaldehyde  (mitochondria)
   Genes: YALI1_A03069g [YALI1A03069g]

7. 2-amino-4-hydroxy-6-hydroxymethyldihydropteridine diphosphokinase (R14), EC 2.7.6.3
   2-amino-6-(hydroxymethyl)-7,8-dihydropteridin-4-ol + ATP -> (2-amino-4-hydroxy-7,8-dihydropteridin-6-yl)methyl trihydrogen diphosphate + AMP  (mitochondria)
   Genes: YALI1_A03069g [YALI1A03069g]

8. dihydropteroate synthase (R278), EC 2.5.1.15, 2.5.1.-
   (2-amino-4-hydroxy-7,8-dihydropteridin-6-yl)methyl trihydrogen diphosphate + 4-aminobenzoate -> diphosphate + 7,8-dihydropteroate + H+_p+1  (mitochondria)
   Genes: YALI1_A03069g [YALI1A03069g]

9. dihydrofolate reductase (R272), EC 1.5.1.3
   H+_p+1 + NADPH + dihydrofolic acid -> THF + NADP(+)_C21H28N7O17P3  (mitochondria)
   Genes: YALI1_C17947g [YALI1C17947g]

10. dihydropteroate synthase (R277), EC 2.5.1.15, 2.5.1.-
   2-amino-6-(hydroxymethyl)-7,8-dihydropteridin-4-ol + 4-aminobenzoate -> H2O + 7,8-dihydropteroate + H+_p+1  (mitochondria)
   Genes: YALI1_A03069g [YALI1A03069g]

11. dihydroneopterin monophosphate dephosphorylase (R275), EC 3.6.1.-, 3.6.-.-
   H2O + 7,8-dihydroneopterin 3'-phosphate -> phosphate + 7,8-dihydroneopterin  (cytoplasm)
   Genes: COBRAProtein279 [YALI1E39676g]

12. GTP cyclohydrolase I (R377), EC 3.5.4.16
   H2O + GTP -> formate + 7,8-dihydroneopterin 3'-triphosphate  (cytoplasm)
   Genes: YALI1_A10254g [YALI1A10254g]

13. alkaline phosphatase (dihydroneopterin) (R137), EC 3.1.3.1
   3 H2O + 7,8-dihydroneopterin 3'-triphosphate -> 3 phosphate + 7,8-dihydroneopterin  (cytoplasm)
   Genes: YALI1_F22321g [YALI1F22321g]

Genes: YALI1_A03069g, COBRAProtein49, YALI1_D20061g, YALI1_F22321g, YALI1_C17947g, COBRAProtein277, COBRAProtein278, COBRAProtein279, YALI1_A10254g